One subsystem of genome-scale metabolic model for Pseudomonas aeruginosa PAO1 (medeirosfilho1/Integration-paeruginosa), a genome-scale metabolic model of Pseudomonas aeruginosa PAO1: 1187 reactions and 48 genes (part 13 of 26).

571. Lipid A GlcNI C3 C10:0(3-OH) hydrolysis
   H2O [periplasm] + Pseudomonas aeruginosa LPS common antigen||modified Lipid A|GlcNI-C2-C12:0-secondary-C12:0(2-OH)|GlcNI-C3-C10:0|GlcNII-C2prime-C12:0|GlcNII-C3prime-C10:0|no AraN [extracellular] → H+ [periplasm] + Pseudomonas aeruginosa LPS common antigen||modified Lipid A|GlcNI-C2-C12:0-secondary-C12:0(2-OH)|GlcNI-C3|GlcNII-C2prime-C12:0|GlcNII-C3prime-C10:0|no AraN [extracellular] + (R)-3-hydroxydecanoate [periplasm]
   Genes: pagL [PA4661]
   Note: PROTEIN_ASSOCIATION: PagL
PROTEIN_CLASS: 3.1.-.-
SOURCE: Curation
DGR: null
DGR_ERROR: null
KEGG: null
METACYC: null
BIGG: null
IMO1056: null
KEGG_PATHWAY: null
METACYC_PATHWAY: null
MODELSEED_PATHWAY: null
REFERENCES: null

572. Lipid A GlcNII C3-prime palmitoyltransferase (PE, outer leaflet of ourter membrane)
   phosphatidylethanolamine dihexadecanoyl [periplasm] + Pseudomonas aeruginosa LPS common antigen||modified Lipid A|GlcNI-C2-C12:0-secondary-C12:0(2-OH)|GlcNI-C3|GlcNII-C2prime-C12:0|GlcNII-C3prime-C10:0|no AraN [extracellular] → 2-Acyl-sn-glycero-3-phosphoethanolamine (n-C16:0) [periplasm] + Pseudomonas aeruginosa LPS common antigen||modified Lipid A|GlcNI-C2-C12:0-secondary-C12:0(2-OH)|GlcNI-C3|GlcNII-C2prime-C12:0|GlcNII-C3prime-C10:0-secondary-C16:0|no AraN [extracellular]
   Genes: PA1343
   Note: PROTEIN_ASSOCIATION: PagP
PROTEIN_CLASS: 2.3.1.-
SOURCE: Curation
DGR: null
DGR_ERROR: null
KEGG: null
METACYC: null
BIGG: null
IMO1056: null
KEGG_PATHWAY: null
METACYC_PATHWAY: null
MODELSEED_PATHWAY: null
REFERENCES: null

573. Lipid A GlcNII C3-prime palmitoyltransferase (PG, outer leaflet of ourter membrane)
   Phosphatidylglycerol dihexadecanoyl [periplasm] + Pseudomonas aeruginosa LPS common antigen||modified Lipid A|GlcNI-C2-C12:0-secondary-C12:0(2-OH)|GlcNI-C3|GlcNII-C2prime-C12:0|GlcNII-C3prime-C10:0|no AraN [extracellular] → 2-Acyl-sn-glycero-3-phosphoglycerol hexadecanoyl [periplasm] + Pseudomonas aeruginosa LPS common antigen||modified Lipid A|GlcNI-C2-C12:0-secondary-C12:0(2-OH)|GlcNI-C3|GlcNII-C2prime-C12:0|GlcNII-C3prime-C10:0-secondary-C16:0|no AraN [extracellular]
   Genes: PA1343
   Note: PROTEIN_ASSOCIATION: PagP
PROTEIN_CLASS: 2.3.1.-
SOURCE: Curation
DGR: null
DGR_ERROR: null
KEGG: null
METACYC: null
BIGG: null
IMO1056: null
KEGG_PATHWAY: null
METACYC_PATHWAY: null
MODELSEED_PATHWAY: null
REFERENCES: null

574. Lipid A GlcNII C3-prime palmitoyltransferase (PC, outer leaflet of ourter membrane)
   Pseudomonas aeruginosa LPS common antigen||modified Lipid A|GlcNI-C2-C12:0-secondary-C12:0(2-OH)|GlcNI-C3|GlcNII-C2prime-C12:0|GlcNII-C3prime-C10:0|no AraN [extracellular] + 1,2-Dihexadecanoyl-sn-glycero-3-phosphocholine [periplasm] → Pseudomonas aeruginosa LPS common antigen||modified Lipid A|GlcNI-C2-C12:0-secondary-C12:0(2-OH)|GlcNI-C3|GlcNII-C2prime-C12:0|GlcNII-C3prime-C10:0-secondary-C16:0|no AraN [extracellular] + 2-Acyl-sn-glycero-3-phosphocholine hexadecanoyl [periplasm]
   Genes: PA1343
   Note: PROTEIN_ASSOCIATION: PagP
PROTEIN_CLASS: 2.3.1.-
SOURCE: Curation
DGR: null
DGR_ERROR: null
KEGG: null
METACYC: null
BIGG: null
IMO1056: null
KEGG_PATHWAY: null
METACYC_PATHWAY: null
MODELSEED_PATHWAY: null
REFERENCES: null

575. Lipid A GlcNI C3 C10:0(3-OH) hydrolysis
   H2O [periplasm] + Pseudomonas aeruginosa LPS common antigen||modified Lipid A|GlcNI-C2-C12:0-secondary-C12:0|GlcNI-C3-C10:0|GlcNII-C2prime-C12:0|GlcNII-C3prime-C10:0|GlcNI-C1-AraN GlcNII-C1prime-AraN [extracellular] → H+ [periplasm] + Pseudomonas aeruginosa LPS common antigen||modified Lipid A|GlcNI-C2-C12:0-secondary-C12:0|GlcNI-C3|GlcNII-C2prime-C12:0|GlcNII-C3prime-C10:0|GlcNI-C1-AraN GlcNII-C1prime-AraN [extracellular] + (R)-3-hydroxydecanoate [periplasm]
   Genes: pagL [PA4661]
   Note: PROTEIN_ASSOCIATION: PagL
PROTEIN_CLASS: 3.1.-.-
SOURCE: Curation
DGR: null
DGR_ERROR: null
KEGG: null
METACYC: null
BIGG: null
IMO1056: null
KEGG_PATHWAY: null
METACYC_PATHWAY: null
MODELSEED_PATHWAY: null
REFERENCES: null

576. Lipid A GlcNII C3-prime palmitoyltransferase (PE, outer leaflet of ourter membrane)
   phosphatidylethanolamine dihexadecanoyl [periplasm] + Pseudomonas aeruginosa LPS common antigen||modified Lipid A|GlcNI-C2-C12:0-secondary-C12:0|GlcNI-C3|GlcNII-C2prime-C12:0|GlcNII-C3prime-C10:0|GlcNI-C1-AraN GlcNII-C1prime-AraN [extracellular] → 2-Acyl-sn-glycero-3-phosphoethanolamine (n-C16:0) [periplasm] + Pseudomonas aeruginosa LPS common antigen||modified Lipid A|GlcNI-C2-C12:0-secondary-C12:0|GlcNI-C3|GlcNII-C2prime-C12:0|GlcNII-C3prime-C10:0-secondary-C16:0|GlcNI-C1-AraN GlcNII-C1prime-AraN [extracellular]
   Genes: PA1343
   Note: PROTEIN_ASSOCIATION: PagP
PROTEIN_CLASS: 2.3.1.-
SOURCE: Curation
DGR: null
DGR_ERROR: null
KEGG: null
METACYC: null
BIGG: null
IMO1056: null
KEGG_PATHWAY: null
METACYC_PATHWAY: null
MODELSEED_PATHWAY: null
REFERENCES: null

577. Lipid A GlcNII C3-prime palmitoyltransferase (PG, outer leaflet of ourter membrane)
   Phosphatidylglycerol dihexadecanoyl [periplasm] + Pseudomonas aeruginosa LPS common antigen||modified Lipid A|GlcNI-C2-C12:0-secondary-C12:0|GlcNI-C3|GlcNII-C2prime-C12:0|GlcNII-C3prime-C10:0|GlcNI-C1-AraN GlcNII-C1prime-AraN [extracellular] → 2-Acyl-sn-glycero-3-phosphoglycerol hexadecanoyl [periplasm] + Pseudomonas aeruginosa LPS common antigen||modified Lipid A|GlcNI-C2-C12:0-secondary-C12:0|GlcNI-C3|GlcNII-C2prime-C12:0|GlcNII-C3prime-C10:0-secondary-C16:0|GlcNI-C1-AraN GlcNII-C1prime-AraN [extracellular]
   Genes: PA1343
   Note: PROTEIN_ASSOCIATION: PagP
PROTEIN_CLASS: 2.3.1.-
SOURCE: Curation
DGR: null
DGR_ERROR: null
KEGG: null
METACYC: null
BIGG: null
IMO1056: null
KEGG_PATHWAY: null
METACYC_PATHWAY: null
MODELSEED_PATHWAY: null
REFERENCES: null

578. Lipid A GlcNII C3-prime palmitoyltransferase (PC, outer leaflet of ourter membrane)
   Pseudomonas aeruginosa LPS common antigen||modified Lipid A|GlcNI-C2-C12:0-secondary-C12:0|GlcNI-C3|GlcNII-C2prime-C12:0|GlcNII-C3prime-C10:0|GlcNI-C1-AraN GlcNII-C1prime-AraN [extracellular] + 1,2-Dihexadecanoyl-sn-glycero-3-phosphocholine [periplasm] → Pseudomonas aeruginosa LPS common antigen||modified Lipid A|GlcNI-C2-C12:0-secondary-C12:0|GlcNI-C3|GlcNII-C2prime-C12:0|GlcNII-C3prime-C10:0-secondary-C16:0|GlcNI-C1-AraN GlcNII-C1prime-AraN [extracellular] + 2-Acyl-sn-glycero-3-phosphocholine hexadecanoyl [periplasm]
   Genes: PA1343
   Note: PROTEIN_ASSOCIATION: PagP
PROTEIN_CLASS: 2.3.1.-
SOURCE: Curation
DGR: null
DGR_ERROR: null
KEGG: null
METACYC: null
BIGG: null
IMO1056: null
KEGG_PATHWAY: null
METACYC_PATHWAY: null
MODELSEED_PATHWAY: null
REFERENCES: null

579. Lipid A GlcNI C3 C10:0(3-OH) hydrolysis
   H2O [periplasm] + Pseudomonas aeruginosa LPS common antigen||modified Lipid A|GlcNI-C2-C12:0-secondary-C12:0|GlcNI-C3-C10:0|GlcNII-C2prime-C12:0|GlcNII-C3prime-C10:0|GlcNII-C1prime-AraN [extracellular] → H+ [periplasm] + Pseudomonas aeruginosa LPS common antigen||modified Lipid A|GlcNI-C2-C12:0-secondary-C12:0|GlcNI-C3|GlcNII-C2prime-C12:0|GlcNII-C3prime-C10:0|GlcNII-C1prime-AraN [extracellular] + (R)-3-hydroxydecanoate [periplasm]
   Genes: pagL [PA4661]
   Note: PROTEIN_ASSOCIATION: PagL
PROTEIN_CLASS: 3.1.-.-
SOURCE: Curation
DGR: null
DGR_ERROR: null
KEGG: null
METACYC: null
BIGG: null
IMO1056: null
KEGG_PATHWAY: null
METACYC_PATHWAY: null
MODELSEED_PATHWAY: null
REFERENCES: null

580. Lipid A GlcNII C3-prime palmitoyltransferase (PE, outer leaflet of ourter membrane)
   phosphatidylethanolamine dihexadecanoyl [periplasm] + Pseudomonas aeruginosa LPS common antigen||modified Lipid A|GlcNI-C2-C12:0-secondary-C12:0|GlcNI-C3|GlcNII-C2prime-C12:0|GlcNII-C3prime-C10:0|GlcNII-C1prime-AraN [extracellular] → 2-Acyl-sn-glycero-3-phosphoethanolamine (n-C16:0) [periplasm] + Pseudomonas aeruginosa LPS common antigen||modified Lipid A|GlcNI-C2-C12:0-secondary-C12:0|GlcNI-C3|GlcNII-C2prime-C12:0|GlcNII-C3prime-C10:0-secondary-C16:0|GlcNII-C1prime-AraN [extracellular]
   Genes: PA1343
   Note: PROTEIN_ASSOCIATION: PagP
PROTEIN_CLASS: 2.3.1.-
SOURCE: Curation
DGR: null
DGR_ERROR: null
KEGG: null
METACYC: null
BIGG: null
IMO1056: null
KEGG_PATHWAY: null
METACYC_PATHWAY: null
MODELSEED_PATHWAY: null
REFERENCES: null

581. Lipid A GlcNII C3-prime palmitoyltransferase (PG, outer leaflet of ourter membrane)
   Phosphatidylglycerol dihexadecanoyl [periplasm] + Pseudomonas aeruginosa LPS common antigen||modified Lipid A|GlcNI-C2-C12:0-secondary-C12:0|GlcNI-C3|GlcNII-C2prime-C12:0|GlcNII-C3prime-C10:0|GlcNII-C1prime-AraN [extracellular] → 2-Acyl-sn-glycero-3-phosphoglycerol hexadecanoyl [periplasm] + Pseudomonas aeruginosa LPS common antigen||modified Lipid A|GlcNI-C2-C12:0-secondary-C12:0|GlcNI-C3|GlcNII-C2prime-C12:0|GlcNII-C3prime-C10:0-secondary-C16:0|GlcNII-C1prime-AraN [extracellular]
   Genes: PA1343
   Note: PROTEIN_ASSOCIATION: PagP
PROTEIN_CLASS: 2.3.1.-
SOURCE: Curation
DGR: null
DGR_ERROR: null
KEGG: null
METACYC: null
BIGG: null
IMO1056: null
KEGG_PATHWAY: null
METACYC_PATHWAY: null
MODELSEED_PATHWAY: null
REFERENCES: null

582. Lipid A GlcNII C3-prime palmitoyltransferase (PC, outer leaflet of ourter membrane)
   Pseudomonas aeruginosa LPS common antigen||modified Lipid A|GlcNI-C2-C12:0-secondary-C12:0|GlcNI-C3|GlcNII-C2prime-C12:0|GlcNII-C3prime-C10:0|GlcNII-C1prime-AraN [extracellular] + 1,2-Dihexadecanoyl-sn-glycero-3-phosphocholine [periplasm] → Pseudomonas aeruginosa LPS common antigen||modified Lipid A|GlcNI-C2-C12:0-secondary-C12:0|GlcNI-C3|GlcNII-C2prime-C12:0|GlcNII-C3prime-C10:0-secondary-C16:0|GlcNII-C1prime-AraN [extracellular] + 2-Acyl-sn-glycero-3-phosphocholine hexadecanoyl [periplasm]
   Genes: PA1343
   Note: PROTEIN_ASSOCIATION: PagP
PROTEIN_CLASS: 2.3.1.-
SOURCE: Curation
DGR: null
DGR_ERROR: null
KEGG: null
METACYC: null
BIGG: null
IMO1056: null
KEGG_PATHWAY: null
METACYC_PATHWAY: null
MODELSEED_PATHWAY: null
REFERENCES: null

583. Lipid A GlcNI C3 C10:0(3-OH) hydrolysis
   H2O [periplasm] + Pseudomonas aeruginosa LPS common antigen||modified Lipid A|GlcNI-C2-C12:0-secondary-C12:0|GlcNI-C3-C10:0|GlcNII-C2prime-C12:0-secondary-C12:0(2-OH)|GlcNII-C3prime-C10:0|GlcNII-C1prime-AraN [extracellular] → H+ [periplasm] + Pseudomonas aeruginosa LPS common antigen||modified Lipid A|GlcNI-C2-C12:0-secondary-C12:0|GlcNI-C3|GlcNII-C2prime-C12:0-secondary-C12:0(2-OH)|GlcNII-C3prime-C10:0|GlcNII-C1prime-AraN [extracellular] + (R)-3-hydroxydecanoate [periplasm]
   Genes: pagL [PA4661]
   Note: PROTEIN_ASSOCIATION: PagL
PROTEIN_CLASS: 3.1.-.-
SOURCE: Curation
DGR: null
DGR_ERROR: null
KEGG: null
METACYC: null
BIGG: null
IMO1056: null
KEGG_PATHWAY: null
METACYC_PATHWAY: null
MODELSEED_PATHWAY: null
REFERENCES: null

584. Lipid A GlcNII C3-prime palmitoyltransferase (PE, outer leaflet of ourter membrane)
   phosphatidylethanolamine dihexadecanoyl [periplasm] + Pseudomonas aeruginosa LPS common antigen||modified Lipid A|GlcNI-C2-C12:0-secondary-C12:0|GlcNI-C3|GlcNII-C2prime-C12:0-secondary-C12:0(2-OH)|GlcNII-C3prime-C10:0|GlcNII-C1prime-AraN [extracellular] → 2-Acyl-sn-glycero-3-phosphoethanolamine (n-C16:0) [periplasm] + Pseudomonas aeruginosa LPS common antigen||modified Lipid A|GlcNI-C2-C12:0-secondary-C12:0|GlcNI-C3|GlcNII-C2prime-C12:0-secondary-C12:0(2-OH)|GlcNII-C3prime-C10:0-secondary-C16:0|GlcNII-C1prime-AraN [extracellular]
   Genes: PA1343
   Note: PROTEIN_ASSOCIATION: PagP
PROTEIN_CLASS: 2.3.1.-
SOURCE: Curation
DGR: null
DGR_ERROR: null
KEGG: null
METACYC: null
BIGG: null
IMO1056: null
KEGG_PATHWAY: null
METACYC_PATHWAY: null
MODELSEED_PATHWAY: null
REFERENCES: null

585. Lipid A GlcNII C3-prime palmitoyltransferase (PG, outer leaflet of ourter membrane)
   Phosphatidylglycerol dihexadecanoyl [periplasm] + Pseudomonas aeruginosa LPS common antigen||modified Lipid A|GlcNI-C2-C12:0-secondary-C12:0|GlcNI-C3|GlcNII-C2prime-C12:0-secondary-C12:0(2-OH)|GlcNII-C3prime-C10:0|GlcNII-C1prime-AraN [extracellular] → 2-Acyl-sn-glycero-3-phosphoglycerol hexadecanoyl [periplasm] + Pseudomonas aeruginosa LPS common antigen||modified Lipid A|GlcNI-C2-C12:0-secondary-C12:0|GlcNI-C3|GlcNII-C2prime-C12:0-secondary-C12:0(2-OH)|GlcNII-C3prime-C10:0-secondary-C16:0|GlcNII-C1prime-AraN [extracellular]
   Genes: PA1343
   Note: PROTEIN_ASSOCIATION: PagP
PROTEIN_CLASS: 2.3.1.-
SOURCE: Curation
DGR: null
DGR_ERROR: null
KEGG: null
METACYC: null
BIGG: null
IMO1056: null
KEGG_PATHWAY: null
METACYC_PATHWAY: null
MODELSEED_PATHWAY: null
REFERENCES: null

586. Lipid A GlcNII C3-prime palmitoyltransferase (PC, outer leaflet of ourter membrane)
   Pseudomonas aeruginosa LPS common antigen||modified Lipid A|GlcNI-C2-C12:0-secondary-C12:0|GlcNI-C3|GlcNII-C2prime-C12:0-secondary-C12:0(2-OH)|GlcNII-C3prime-C10:0|GlcNII-C1prime-AraN [extracellular] + 1,2-Dihexadecanoyl-sn-glycero-3-phosphocholine [periplasm] → Pseudomonas aeruginosa LPS common antigen||modified Lipid A|GlcNI-C2-C12:0-secondary-C12:0|GlcNI-C3|GlcNII-C2prime-C12:0-secondary-C12:0(2-OH)|GlcNII-C3prime-C10:0-secondary-C16:0|GlcNII-C1prime-AraN [extracellular] + 2-Acyl-sn-glycero-3-phosphocholine hexadecanoyl [periplasm]
   Genes: PA1343
   Note: PROTEIN_ASSOCIATION: PagP
PROTEIN_CLASS: 2.3.1.-
SOURCE: Curation
DGR: null
DGR_ERROR: null
KEGG: null
METACYC: null
BIGG: null
IMO1056: null
KEGG_PATHWAY: null
METACYC_PATHWAY: null
MODELSEED_PATHWAY: null
REFERENCES: null

587. Lipid A GlcNI C3 C10:0(3-OH) hydrolysis
   H2O [periplasm] + Pseudomonas aeruginosa LPS common antigen||modified Lipid A|GlcNI-C2-C12:0-secondary-C12:0|GlcNI-C3-C10:0|GlcNII-C2prime-C12:0-secondary-C12:0|GlcNII-C3prime-C10:0|GlcNI-C1-AraN [extracellular] → H+ [periplasm] + Pseudomonas aeruginosa LPS common antigen||modified Lipid A|GlcNI-C2-C12:0-secondary-C12:0|GlcNI-C3|GlcNII-C2prime-C12:0-secondary-C12:0|GlcNII-C3prime-C10:0|GlcNI-C1-AraN [extracellular] + (R)-3-hydroxydecanoate [periplasm]
   Genes: pagL [PA4661]
   Note: PROTEIN_ASSOCIATION: PagL
PROTEIN_CLASS: 3.1.-.-
SOURCE: Curation
DGR: null
DGR_ERROR: null
KEGG: null
METACYC: null
BIGG: null
IMO1056: null
KEGG_PATHWAY: null
METACYC_PATHWAY: null
MODELSEED_PATHWAY: null
REFERENCES: null

588. Lipid A GlcNII C3-prime palmitoyltransferase (PE, outer leaflet of ourter membrane)
   phosphatidylethanolamine dihexadecanoyl [periplasm] + Pseudomonas aeruginosa LPS common antigen||modified Lipid A|GlcNI-C2-C12:0-secondary-C12:0|GlcNI-C3|GlcNII-C2prime-C12:0-secondary-C12:0|GlcNII-C3prime-C10:0|GlcNI-C1-AraN [extracellular] → 2-Acyl-sn-glycero-3-phosphoethanolamine (n-C16:0) [periplasm] + Pseudomonas aeruginosa LPS common antigen||modified Lipid A|GlcNI-C2-C12:0-secondary-C12:0|GlcNI-C3|GlcNII-C2prime-C12:0-secondary-C12:0|GlcNII-C3prime-C10:0-secondary-C16:0|GlcNI-C1-AraN [extracellular]
   Genes: PA1343
   Note: PROTEIN_ASSOCIATION: PagP
PROTEIN_CLASS: 2.3.1.-
SOURCE: Curation
DGR: null
DGR_ERROR: null
KEGG: null
METACYC: null
BIGG: null
IMO1056: null
KEGG_PATHWAY: null
METACYC_PATHWAY: null
MODELSEED_PATHWAY: null
REFERENCES: null

589. Lipid A GlcNII C3-prime palmitoyltransferase (PG, outer leaflet of ourter membrane)
   Phosphatidylglycerol dihexadecanoyl [periplasm] + Pseudomonas aeruginosa LPS common antigen||modified Lipid A|GlcNI-C2-C12:0-secondary-C12:0|GlcNI-C3|GlcNII-C2prime-C12:0-secondary-C12:0|GlcNII-C3prime-C10:0|GlcNI-C1-AraN [extracellular] → 2-Acyl-sn-glycero-3-phosphoglycerol hexadecanoyl [periplasm] + Pseudomonas aeruginosa LPS common antigen||modified Lipid A|GlcNI-C2-C12:0-secondary-C12:0|GlcNI-C3|GlcNII-C2prime-C12:0-secondary-C12:0|GlcNII-C3prime-C10:0-secondary-C16:0|GlcNI-C1-AraN [extracellular]
   Genes: PA1343
   Note: PROTEIN_ASSOCIATION: PagP
PROTEIN_CLASS: 2.3.1.-
SOURCE: Curation
DGR: null
DGR_ERROR: null
KEGG: null
METACYC: null
BIGG: null
IMO1056: null
KEGG_PATHWAY: null
METACYC_PATHWAY: null
MODELSEED_PATHWAY: null
REFERENCES: null

590. Lipid A GlcNII C3-prime palmitoyltransferase (PC, outer leaflet of ourter membrane)
   Pseudomonas aeruginosa LPS common antigen||modified Lipid A|GlcNI-C2-C12:0-secondary-C12:0|GlcNI-C3|GlcNII-C2prime-C12:0-secondary-C12:0|GlcNII-C3prime-C10:0|GlcNI-C1-AraN [extracellular] + 1,2-Dihexadecanoyl-sn-glycero-3-phosphocholine [periplasm] → Pseudomonas aeruginosa LPS common antigen||modified Lipid A|GlcNI-C2-C12:0-secondary-C12:0|GlcNI-C3|GlcNII-C2prime-C12:0-secondary-C12:0|GlcNII-C3prime-C10:0-secondary-C16:0|GlcNI-C1-AraN [extracellular] + 2-Acyl-sn-glycero-3-phosphocholine hexadecanoyl [periplasm]
   Genes: PA1343
   Note: PROTEIN_ASSOCIATION: PagP
PROTEIN_CLASS: 2.3.1.-
SOURCE: Curation
DGR: null
DGR_ERROR: null
KEGG: null
METACYC: null
BIGG: null
IMO1056: null
KEGG_PATHWAY: null
METACYC_PATHWAY: null
MODELSEED_PATHWAY: null
REFERENCES: null

591. Lipid A GlcNI C3 C10:0(3-OH) hydrolysis
   H2O [periplasm] + Pseudomonas aeruginosa LPS common antigen||modified Lipid A|GlcNI-C2-C12:0-secondary-C12:0(2-OH)|GlcNI-C3-C10:0|GlcNII-C2prime-C12:0-secondary-C12:0(2-OH)|GlcNII-C3prime-C10:0|GlcNI-C1-AraN GlcNII-C1prime-AraN [extracellular] → H+ [periplasm] + Pseudomonas aeruginosa LPS common antigen||modified Lipid A|GlcNI-C2-C12:0-secondary-C12:0(2-OH)|GlcNI-C3|GlcNII-C2prime-C12:0-secondary-C12:0(2-OH)|GlcNII-C3prime-C10:0|GlcNI-C1-AraN GlcNII-C1prime-AraN [extracellular] + (R)-3-hydroxydecanoate [periplasm]
   Genes: pagL [PA4661]
   Note: PROTEIN_ASSOCIATION: PagL
PROTEIN_CLASS: 3.1.-.-
SOURCE: Curation
DGR: null
DGR_ERROR: null
KEGG: null
METACYC: null
BIGG: null
IMO1056: null
KEGG_PATHWAY: null
METACYC_PATHWAY: null
MODELSEED_PATHWAY: null
REFERENCES: null

592. Lipid A GlcNII C3-prime palmitoyltransferase (PE, outer leaflet of ourter membrane)
   phosphatidylethanolamine dihexadecanoyl [periplasm] + Pseudomonas aeruginosa LPS common antigen||modified Lipid A|GlcNI-C2-C12:0-secondary-C12:0(2-OH)|GlcNI-C3|GlcNII-C2prime-C12:0-secondary-C12:0(2-OH)|GlcNII-C3prime-C10:0|GlcNI-C1-AraN GlcNII-C1prime-AraN [extracellular] → 2-Acyl-sn-glycero-3-phosphoethanolamine (n-C16:0) [periplasm] + Pseudomonas aeruginosa LPS common antigen||modified Lipid A|GlcNI-C2-C12:0-secondary-C12:0(2-OH)|GlcNI-C3|GlcNII-C2prime-C12:0-secondary-C12:0(2-OH)|GlcNII-C3prime-C10:0-secondary-C16:0|GlcNI-C1-AraN GlcNII-C1prime-AraN [extracellular]
   Genes: PA1343
   Note: PROTEIN_ASSOCIATION: PagP
PROTEIN_CLASS: 2.3.1.-
SOURCE: Curation
DGR: null
DGR_ERROR: null
KEGG: null
METACYC: null
BIGG: null
IMO1056: null
KEGG_PATHWAY: null
METACYC_PATHWAY: null
MODELSEED_PATHWAY: null
REFERENCES: null

593. Lipid A GlcNII C3-prime palmitoyltransferase (PG, outer leaflet of ourter membrane)
   Phosphatidylglycerol dihexadecanoyl [periplasm] + Pseudomonas aeruginosa LPS common antigen||modified Lipid A|GlcNI-C2-C12:0-secondary-C12:0(2-OH)|GlcNI-C3|GlcNII-C2prime-C12:0-secondary-C12:0(2-OH)|GlcNII-C3prime-C10:0|GlcNI-C1-AraN GlcNII-C1prime-AraN [extracellular] → 2-Acyl-sn-glycero-3-phosphoglycerol hexadecanoyl [periplasm] + Pseudomonas aeruginosa LPS common antigen||modified Lipid A|GlcNI-C2-C12:0-secondary-C12:0(2-OH)|GlcNI-C3|GlcNII-C2prime-C12:0-secondary-C12:0(2-OH)|GlcNII-C3prime-C10:0-secondary-C16:0|GlcNI-C1-AraN GlcNII-C1prime-AraN [extracellular]
   Genes: PA1343
   Note: PROTEIN_ASSOCIATION: PagP
PROTEIN_CLASS: 2.3.1.-
SOURCE: Curation
DGR: null
DGR_ERROR: null
KEGG: null
METACYC: null
BIGG: null
IMO1056: null
KEGG_PATHWAY: null
METACYC_PATHWAY: null
MODELSEED_PATHWAY: null
REFERENCES: null

594. Lipid A GlcNII C3-prime palmitoyltransferase (PC, outer leaflet of ourter membrane)
   Pseudomonas aeruginosa LPS common antigen||modified Lipid A|GlcNI-C2-C12:0-secondary-C12:0(2-OH)|GlcNI-C3|GlcNII-C2prime-C12:0-secondary-C12:0(2-OH)|GlcNII-C3prime-C10:0|GlcNI-C1-AraN GlcNII-C1prime-AraN [extracellular] + 1,2-Dihexadecanoyl-sn-glycero-3-phosphocholine [periplasm] → Pseudomonas aeruginosa LPS common antigen||modified Lipid A|GlcNI-C2-C12:0-secondary-C12:0(2-OH)|GlcNI-C3|GlcNII-C2prime-C12:0-secondary-C12:0(2-OH)|GlcNII-C3prime-C10:0-secondary-C16:0|GlcNI-C1-AraN GlcNII-C1prime-AraN [extracellular] + 2-Acyl-sn-glycero-3-phosphocholine hexadecanoyl [periplasm]
   Genes: PA1343
   Note: PROTEIN_ASSOCIATION: PagP
PROTEIN_CLASS: 2.3.1.-
SOURCE: Curation
DGR: null
DGR_ERROR: null
KEGG: null
METACYC: null
BIGG: null
IMO1056: null
KEGG_PATHWAY: null
METACYC_PATHWAY: null
MODELSEED_PATHWAY: null
REFERENCES: null

595. Lipid A GlcNI C3 C10:0(3-OH) hydrolysis
   H2O [periplasm] + Pseudomonas aeruginosa LPS common antigen||modified Lipid A|GlcNI-C2-C12:0|GlcNI-C3-C10:0|GlcNII-C2prime-C12:0-secondary-C12:0|GlcNII-C3prime-C10:0|no AraN [extracellular] → H+ [periplasm] + Pseudomonas aeruginosa LPS common antigen||modified Lipid A|GlcNI-C2-C12:0|GlcNI-C3|GlcNII-C2prime-C12:0-secondary-C12:0|GlcNII-C3prime-C10:0|no AraN [extracellular] + (R)-3-hydroxydecanoate [periplasm]
   Genes: pagL [PA4661]
   Note: PROTEIN_ASSOCIATION: PagL
PROTEIN_CLASS: 3.1.-.-
SOURCE: Curation
DGR: null
DGR_ERROR: null
KEGG: null
METACYC: null
BIGG: null
IMO1056: null
KEGG_PATHWAY: null
METACYC_PATHWAY: null
MODELSEED_PATHWAY: null
REFERENCES: null

596. Lipid A GlcNII C3-prime palmitoyltransferase (PE, outer leaflet of ourter membrane)
   phosphatidylethanolamine dihexadecanoyl [periplasm] + Pseudomonas aeruginosa LPS common antigen||modified Lipid A|GlcNI-C2-C12:0|GlcNI-C3|GlcNII-C2prime-C12:0-secondary-C12:0|GlcNII-C3prime-C10:0|no AraN [extracellular] → 2-Acyl-sn-glycero-3-phosphoethanolamine (n-C16:0) [periplasm] + Pseudomonas aeruginosa LPS common antigen||modified Lipid A|GlcNI-C2-C12:0|GlcNI-C3|GlcNII-C2prime-C12:0-secondary-C12:0|GlcNII-C3prime-C10:0-secondary-C16:0|no AraN [extracellular]
   Genes: PA1343
   Note: PROTEIN_ASSOCIATION: PagP
PROTEIN_CLASS: 2.3.1.-
SOURCE: Curation
DGR: null
DGR_ERROR: null
KEGG: null
METACYC: null
BIGG: null
IMO1056: null
KEGG_PATHWAY: null
METACYC_PATHWAY: null
MODELSEED_PATHWAY: null
REFERENCES: null

597. Lipid A GlcNII C3-prime palmitoyltransferase (PG, outer leaflet of ourter membrane)
   Phosphatidylglycerol dihexadecanoyl [periplasm] + Pseudomonas aeruginosa LPS common antigen||modified Lipid A|GlcNI-C2-C12:0|GlcNI-C3|GlcNII-C2prime-C12:0-secondary-C12:0|GlcNII-C3prime-C10:0|no AraN [extracellular] → 2-Acyl-sn-glycero-3-phosphoglycerol hexadecanoyl [periplasm] + Pseudomonas aeruginosa LPS common antigen||modified Lipid A|GlcNI-C2-C12:0|GlcNI-C3|GlcNII-C2prime-C12:0-secondary-C12:0|GlcNII-C3prime-C10:0-secondary-C16:0|no AraN [extracellular]
   Genes: PA1343
   Note: PROTEIN_ASSOCIATION: PagP
PROTEIN_CLASS: 2.3.1.-
SOURCE: Curation
DGR: null
DGR_ERROR: null
KEGG: null
METACYC: null
BIGG: null
IMO1056: null
KEGG_PATHWAY: null
METACYC_PATHWAY: null
MODELSEED_PATHWAY: null
REFERENCES: null

598. Lipid A GlcNII C3-prime palmitoyltransferase (PC, outer leaflet of ourter membrane)
   Pseudomonas aeruginosa LPS common antigen||modified Lipid A|GlcNI-C2-C12:0|GlcNI-C3|GlcNII-C2prime-C12:0-secondary-C12:0|GlcNII-C3prime-C10:0|no AraN [extracellular] + 1,2-Dihexadecanoyl-sn-glycero-3-phosphocholine [periplasm] → Pseudomonas aeruginosa LPS common antigen||modified Lipid A|GlcNI-C2-C12:0|GlcNI-C3|GlcNII-C2prime-C12:0-secondary-C12:0|GlcNII-C3prime-C10:0-secondary-C16:0|no AraN [extracellular] + 2-Acyl-sn-glycero-3-phosphocholine hexadecanoyl [periplasm]
   Genes: PA1343
   Note: PROTEIN_ASSOCIATION: PagP
PROTEIN_CLASS: 2.3.1.-
SOURCE: Curation
DGR: null
DGR_ERROR: null
KEGG: null
METACYC: null
BIGG: null
IMO1056: null
KEGG_PATHWAY: null
METACYC_PATHWAY: null
MODELSEED_PATHWAY: null
REFERENCES: null

599. Lipid A GlcNI C3 C10:0(3-OH) hydrolysis
   H2O [periplasm] + Pseudomonas aeruginosa LPS common antigen||modified Lipid A|GlcNI-C2-C12:0|GlcNI-C3-C10:0|GlcNII-C2prime-C12:0|GlcNII-C3prime-C10:0|GlcNI-C1-AraN [extracellular] → H+ [periplasm] + Pseudomonas aeruginosa LPS common antigen||modified Lipid A|GlcNI-C2-C12:0|GlcNI-C3|GlcNII-C2prime-C12:0|GlcNII-C3prime-C10:0|GlcNI-C1-AraN [extracellular] + (R)-3-hydroxydecanoate [periplasm]
   Genes: pagL [PA4661]
   Note: PROTEIN_ASSOCIATION: PagL
PROTEIN_CLASS: 3.1.-.-
SOURCE: Curation
DGR: null
DGR_ERROR: null
KEGG: null
METACYC: null
BIGG: null
IMO1056: null
KEGG_PATHWAY: null
METACYC_PATHWAY: null
MODELSEED_PATHWAY: null
REFERENCES: null

600. Lipid A GlcNII C3-prime palmitoyltransferase (PE, outer leaflet of ourter membrane)
   phosphatidylethanolamine dihexadecanoyl [periplasm] + Pseudomonas aeruginosa LPS common antigen||modified Lipid A|GlcNI-C2-C12:0|GlcNI-C3|GlcNII-C2prime-C12:0|GlcNII-C3prime-C10:0|GlcNI-C1-AraN [extracellular] → 2-Acyl-sn-glycero-3-phosphoethanolamine (n-C16:0) [periplasm] + Pseudomonas aeruginosa LPS common antigen||modified Lipid A|GlcNI-C2-C12:0|GlcNI-C3|GlcNII-C2prime-C12:0|GlcNII-C3prime-C10:0-secondary-C16:0|GlcNI-C1-AraN [extracellular]
   Genes: PA1343
   Note: PROTEIN_ASSOCIATION: PagP
PROTEIN_CLASS: 2.3.1.-
SOURCE: Curation
DGR: null
DGR_ERROR: null
KEGG: null
METACYC: null
BIGG: null
IMO1056: null
KEGG_PATHWAY: null
METACYC_PATHWAY: null
MODELSEED_PATHWAY: null
REFERENCES: null

601. Lipid A GlcNII C3-prime palmitoyltransferase (PG, outer leaflet of ourter membrane)
   Phosphatidylglycerol dihexadecanoyl [periplasm] + Pseudomonas aeruginosa LPS common antigen||modified Lipid A|GlcNI-C2-C12:0|GlcNI-C3|GlcNII-C2prime-C12:0|GlcNII-C3prime-C10:0|GlcNI-C1-AraN [extracellular] → 2-Acyl-sn-glycero-3-phosphoglycerol hexadecanoyl [periplasm] + Pseudomonas aeruginosa LPS common antigen||modified Lipid A|GlcNI-C2-C12:0|GlcNI-C3|GlcNII-C2prime-C12:0|GlcNII-C3prime-C10:0-secondary-C16:0|GlcNI-C1-AraN [extracellular]
   Genes: PA1343
   Note: PROTEIN_ASSOCIATION: PagP
PROTEIN_CLASS: 2.3.1.-
SOURCE: Curation
DGR: null
DGR_ERROR: null
KEGG: null
METACYC: null
BIGG: null
IMO1056: null
KEGG_PATHWAY: null
METACYC_PATHWAY: null
MODELSEED_PATHWAY: null
REFERENCES: null

602. Lipid A GlcNII C3-prime palmitoyltransferase (PC, outer leaflet of ourter membrane)
   Pseudomonas aeruginosa LPS common antigen||modified Lipid A|GlcNI-C2-C12:0|GlcNI-C3|GlcNII-C2prime-C12:0|GlcNII-C3prime-C10:0|GlcNI-C1-AraN [extracellular] + 1,2-Dihexadecanoyl-sn-glycero-3-phosphocholine [periplasm] → Pseudomonas aeruginosa LPS common antigen||modified Lipid A|GlcNI-C2-C12:0|GlcNI-C3|GlcNII-C2prime-C12:0|GlcNII-C3prime-C10:0-secondary-C16:0|GlcNI-C1-AraN [extracellular] + 2-Acyl-sn-glycero-3-phosphocholine hexadecanoyl [periplasm]
   Genes: PA1343
   Note: PROTEIN_ASSOCIATION: PagP
PROTEIN_CLASS: 2.3.1.-
SOURCE: Curation
DGR: null
DGR_ERROR: null
KEGG: null
METACYC: null
BIGG: null
IMO1056: null
KEGG_PATHWAY: null
METACYC_PATHWAY: null
MODELSEED_PATHWAY: null
REFERENCES: null

603. Lipid A GlcNI C3 C10:0(3-OH) hydrolysis
   H2O [periplasm] + Pseudomonas aeruginosa LPS common antigen||modified Lipid A|GlcNI-C2-C12:0-secondary-C12:0(2-OH)|GlcNI-C3-C10:0|GlcNII-C2prime-C12:0|GlcNII-C3prime-C10:0|GlcNI-C1-AraN [extracellular] → H+ [periplasm] + Pseudomonas aeruginosa LPS common antigen||modified Lipid A|GlcNI-C2-C12:0-secondary-C12:0(2-OH)|GlcNI-C3|GlcNII-C2prime-C12:0|GlcNII-C3prime-C10:0|GlcNI-C1-AraN [extracellular] + (R)-3-hydroxydecanoate [periplasm]
   Genes: pagL [PA4661]
   Note: PROTEIN_ASSOCIATION: PagL
PROTEIN_CLASS: 3.1.-.-
SOURCE: Curation
DGR: null
DGR_ERROR: null
KEGG: null
METACYC: null
BIGG: null
IMO1056: null
KEGG_PATHWAY: null
METACYC_PATHWAY: null
MODELSEED_PATHWAY: null
REFERENCES: null

604. Lipid A GlcNII C3-prime palmitoyltransferase (PE, outer leaflet of ourter membrane)
   phosphatidylethanolamine dihexadecanoyl [periplasm] + Pseudomonas aeruginosa LPS common antigen||modified Lipid A|GlcNI-C2-C12:0-secondary-C12:0(2-OH)|GlcNI-C3|GlcNII-C2prime-C12:0|GlcNII-C3prime-C10:0|GlcNI-C1-AraN [extracellular] → 2-Acyl-sn-glycero-3-phosphoethanolamine (n-C16:0) [periplasm] + Pseudomonas aeruginosa LPS common antigen||modified Lipid A|GlcNI-C2-C12:0-secondary-C12:0(2-OH)|GlcNI-C3|GlcNII-C2prime-C12:0|GlcNII-C3prime-C10:0-secondary-C16:0|GlcNI-C1-AraN [extracellular]
   Genes: PA1343
   Note: PROTEIN_ASSOCIATION: PagP
PROTEIN_CLASS: 2.3.1.-
SOURCE: Curation
DGR: null
DGR_ERROR: null
KEGG: null
METACYC: null
BIGG: null
IMO1056: null
KEGG_PATHWAY: null
METACYC_PATHWAY: null
MODELSEED_PATHWAY: null
REFERENCES: null

605. Lipid A GlcNII C3-prime palmitoyltransferase (PG, outer leaflet of ourter membrane)
   Phosphatidylglycerol dihexadecanoyl [periplasm] + Pseudomonas aeruginosa LPS common antigen||modified Lipid A|GlcNI-C2-C12:0-secondary-C12:0(2-OH)|GlcNI-C3|GlcNII-C2prime-C12:0|GlcNII-C3prime-C10:0|GlcNI-C1-AraN [extracellular] → 2-Acyl-sn-glycero-3-phosphoglycerol hexadecanoyl [periplasm] + Pseudomonas aeruginosa LPS common antigen||modified Lipid A|GlcNI-C2-C12:0-secondary-C12:0(2-OH)|GlcNI-C3|GlcNII-C2prime-C12:0|GlcNII-C3prime-C10:0-secondary-C16:0|GlcNI-C1-AraN [extracellular]
   Genes: PA1343
   Note: PROTEIN_ASSOCIATION: PagP
PROTEIN_CLASS: 2.3.1.-
SOURCE: Curation
DGR: null
DGR_ERROR: null
KEGG: null
METACYC: null
BIGG: null
IMO1056: null
KEGG_PATHWAY: null
METACYC_PATHWAY: null
MODELSEED_PATHWAY: null
REFERENCES: null

606. Lipid A GlcNII C3-prime palmitoyltransferase (PC, outer leaflet of ourter membrane)
   Pseudomonas aeruginosa LPS common antigen||modified Lipid A|GlcNI-C2-C12:0-secondary-C12:0(2-OH)|GlcNI-C3|GlcNII-C2prime-C12:0|GlcNII-C3prime-C10:0|GlcNI-C1-AraN [extracellular] + 1,2-Dihexadecanoyl-sn-glycero-3-phosphocholine [periplasm] → Pseudomonas aeruginosa LPS common antigen||modified Lipid A|GlcNI-C2-C12:0-secondary-C12:0(2-OH)|GlcNI-C3|GlcNII-C2prime-C12:0|GlcNII-C3prime-C10:0-secondary-C16:0|GlcNI-C1-AraN [extracellular] + 2-Acyl-sn-glycero-3-phosphocholine hexadecanoyl [periplasm]
   Genes: PA1343
   Note: PROTEIN_ASSOCIATION: PagP
PROTEIN_CLASS: 2.3.1.-
SOURCE: Curation
DGR: null
DGR_ERROR: null
KEGG: null
METACYC: null
BIGG: null
IMO1056: null
KEGG_PATHWAY: null
METACYC_PATHWAY: null
MODELSEED_PATHWAY: null
REFERENCES: null

607. Lipid A GlcNI C3 C10:0(3-OH) hydrolysis
   H2O [periplasm] + Pseudomonas aeruginosa LPS common antigen||modified Lipid A|GlcNI-C2-C12:0|GlcNI-C3-C10:0|GlcNII-C2prime-C12:0-secondary-C12:0|GlcNII-C3prime-C10:0|GlcNII-C1prime-AraN [extracellular] → H+ [periplasm] + Pseudomonas aeruginosa LPS common antigen||modified Lipid A|GlcNI-C2-C12:0|GlcNI-C3|GlcNII-C2prime-C12:0-secondary-C12:0|GlcNII-C3prime-C10:0|GlcNII-C1prime-AraN [extracellular] + (R)-3-hydroxydecanoate [periplasm]
   Genes: pagL [PA4661]
   Note: PROTEIN_ASSOCIATION: PagL
PROTEIN_CLASS: 3.1.-.-
SOURCE: Curation
DGR: null
DGR_ERROR: null
KEGG: null
METACYC: null
BIGG: null
IMO1056: null
KEGG_PATHWAY: null
METACYC_PATHWAY: null
MODELSEED_PATHWAY: null
REFERENCES: null

608. Lipid A GlcNII C3-prime palmitoyltransferase (PE, outer leaflet of ourter membrane)
   phosphatidylethanolamine dihexadecanoyl [periplasm] + Pseudomonas aeruginosa LPS common antigen||modified Lipid A|GlcNI-C2-C12:0|GlcNI-C3|GlcNII-C2prime-C12:0-secondary-C12:0|GlcNII-C3prime-C10:0|GlcNII-C1prime-AraN [extracellular] → 2-Acyl-sn-glycero-3-phosphoethanolamine (n-C16:0) [periplasm] + Pseudomonas aeruginosa LPS common antigen||modified Lipid A|GlcNI-C2-C12:0|GlcNI-C3|GlcNII-C2prime-C12:0-secondary-C12:0|GlcNII-C3prime-C10:0-secondary-C16:0|GlcNII-C1prime-AraN [extracellular]
   Genes: PA1343
   Note: PROTEIN_ASSOCIATION: PagP
PROTEIN_CLASS: 2.3.1.-
SOURCE: Curation
DGR: null
DGR_ERROR: null
KEGG: null
METACYC: null
BIGG: null
IMO1056: null
KEGG_PATHWAY: null
METACYC_PATHWAY: null
MODELSEED_PATHWAY: null
REFERENCES: null

609. Lipid A GlcNII C3-prime palmitoyltransferase (PG, outer leaflet of ourter membrane)
   Phosphatidylglycerol dihexadecanoyl [periplasm] + Pseudomonas aeruginosa LPS common antigen||modified Lipid A|GlcNI-C2-C12:0|GlcNI-C3|GlcNII-C2prime-C12:0-secondary-C12:0|GlcNII-C3prime-C10:0|GlcNII-C1prime-AraN [extracellular] → 2-Acyl-sn-glycero-3-phosphoglycerol hexadecanoyl [periplasm] + Pseudomonas aeruginosa LPS common antigen||modified Lipid A|GlcNI-C2-C12:0|GlcNI-C3|GlcNII-C2prime-C12:0-secondary-C12:0|GlcNII-C3prime-C10:0-secondary-C16:0|GlcNII-C1prime-AraN [extracellular]
   Genes: PA1343
   Note: PROTEIN_ASSOCIATION: PagP
PROTEIN_CLASS: 2.3.1.-
SOURCE: Curation
DGR: null
DGR_ERROR: null
KEGG: null
METACYC: null
BIGG: null
IMO1056: null
KEGG_PATHWAY: null
METACYC_PATHWAY: null
MODELSEED_PATHWAY: null
REFERENCES: null

610. Lipid A GlcNII C3-prime palmitoyltransferase (PC, outer leaflet of ourter membrane)
   Pseudomonas aeruginosa LPS common antigen||modified Lipid A|GlcNI-C2-C12:0|GlcNI-C3|GlcNII-C2prime-C12:0-secondary-C12:0|GlcNII-C3prime-C10:0|GlcNII-C1prime-AraN [extracellular] + 1,2-Dihexadecanoyl-sn-glycero-3-phosphocholine [periplasm] → Pseudomonas aeruginosa LPS common antigen||modified Lipid A|GlcNI-C2-C12:0|GlcNI-C3|GlcNII-C2prime-C12:0-secondary-C12:0|GlcNII-C3prime-C10:0-secondary-C16:0|GlcNII-C1prime-AraN [extracellular] + 2-Acyl-sn-glycero-3-phosphocholine hexadecanoyl [periplasm]
   Genes: PA1343
   Note: PROTEIN_ASSOCIATION: PagP
PROTEIN_CLASS: 2.3.1.-
SOURCE: Curation
DGR: null
DGR_ERROR: null
KEGG: null
METACYC: null
BIGG: null
IMO1056: null
KEGG_PATHWAY: null
METACYC_PATHWAY: null
MODELSEED_PATHWAY: null
REFERENCES: null

611. Lipid A GlcNI C3 C10:0(3-OH) hydrolysis
   H2O [periplasm] + Pseudomonas aeruginosa LPS common antigen||modified Lipid A|GlcNI-C2-C12:0-secondary-C12:0(2-OH)|GlcNI-C3-C10:0|GlcNII-C2prime-C12:0-secondary-C12:0|GlcNII-C3prime-C10:0|GlcNI-C1-AraN [extracellular] → H+ [periplasm] + Pseudomonas aeruginosa LPS common antigen||modified Lipid A|GlcNI-C2-C12:0-secondary-C12:0(2-OH)|GlcNI-C3|GlcNII-C2prime-C12:0-secondary-C12:0|GlcNII-C3prime-C10:0|GlcNI-C1-AraN [extracellular] + (R)-3-hydroxydecanoate [periplasm]
   Genes: pagL [PA4661]
   Note: PROTEIN_ASSOCIATION: PagL
PROTEIN_CLASS: 3.1.-.-
SOURCE: Curation
DGR: null
DGR_ERROR: null
KEGG: null
METACYC: null
BIGG: null
IMO1056: null
KEGG_PATHWAY: null
METACYC_PATHWAY: null
MODELSEED_PATHWAY: null
REFERENCES: null

612. Lipid A GlcNII C3-prime palmitoyltransferase (PE, outer leaflet of ourter membrane)
   phosphatidylethanolamine dihexadecanoyl [periplasm] + Pseudomonas aeruginosa LPS common antigen||modified Lipid A|GlcNI-C2-C12:0-secondary-C12:0(2-OH)|GlcNI-C3|GlcNII-C2prime-C12:0-secondary-C12:0|GlcNII-C3prime-C10:0|GlcNI-C1-AraN [extracellular] → 2-Acyl-sn-glycero-3-phosphoethanolamine (n-C16:0) [periplasm] + Pseudomonas aeruginosa LPS common antigen||modified Lipid A|GlcNI-C2-C12:0-secondary-C12:0(2-OH)|GlcNI-C3|GlcNII-C2prime-C12:0-secondary-C12:0|GlcNII-C3prime-C10:0-secondary-C16:0|GlcNI-C1-AraN [extracellular]
   Genes: PA1343
   Note: PROTEIN_ASSOCIATION: PagP
PROTEIN_CLASS: 2.3.1.-
SOURCE: Curation
DGR: null
DGR_ERROR: null
KEGG: null
METACYC: null
BIGG: null
IMO1056: null
KEGG_PATHWAY: null
METACYC_PATHWAY: null
MODELSEED_PATHWAY: null
REFERENCES: null

613. Lipid A GlcNII C3-prime palmitoyltransferase (PG, outer leaflet of ourter membrane)
   Phosphatidylglycerol dihexadecanoyl [periplasm] + Pseudomonas aeruginosa LPS common antigen||modified Lipid A|GlcNI-C2-C12:0-secondary-C12:0(2-OH)|GlcNI-C3|GlcNII-C2prime-C12:0-secondary-C12:0|GlcNII-C3prime-C10:0|GlcNI-C1-AraN [extracellular] → 2-Acyl-sn-glycero-3-phosphoglycerol hexadecanoyl [periplasm] + Pseudomonas aeruginosa LPS common antigen||modified Lipid A|GlcNI-C2-C12:0-secondary-C12:0(2-OH)|GlcNI-C3|GlcNII-C2prime-C12:0-secondary-C12:0|GlcNII-C3prime-C10:0-secondary-C16:0|GlcNI-C1-AraN [extracellular]
   Genes: PA1343
   Note: PROTEIN_ASSOCIATION: PagP
PROTEIN_CLASS: 2.3.1.-
SOURCE: Curation
DGR: null
DGR_ERROR: null
KEGG: null
METACYC: null
BIGG: null
IMO1056: null
KEGG_PATHWAY: null
METACYC_PATHWAY: null
MODELSEED_PATHWAY: null
REFERENCES: null

614. Lipid A GlcNII C3-prime palmitoyltransferase (PC, outer leaflet of ourter membrane)
   Pseudomonas aeruginosa LPS common antigen||modified Lipid A|GlcNI-C2-C12:0-secondary-C12:0(2-OH)|GlcNI-C3|GlcNII-C2prime-C12:0-secondary-C12:0|GlcNII-C3prime-C10:0|GlcNI-C1-AraN [extracellular] + 1,2-Dihexadecanoyl-sn-glycero-3-phosphocholine [periplasm] → Pseudomonas aeruginosa LPS common antigen||modified Lipid A|GlcNI-C2-C12:0-secondary-C12:0(2-OH)|GlcNI-C3|GlcNII-C2prime-C12:0-secondary-C12:0|GlcNII-C3prime-C10:0-secondary-C16:0|GlcNI-C1-AraN [extracellular] + 2-Acyl-sn-glycero-3-phosphocholine hexadecanoyl [periplasm]
   Genes: PA1343
   Note: PROTEIN_ASSOCIATION: PagP
PROTEIN_CLASS: 2.3.1.-
SOURCE: Curation
DGR: null
DGR_ERROR: null
KEGG: null
METACYC: null
BIGG: null
IMO1056: null
KEGG_PATHWAY: null
METACYC_PATHWAY: null
MODELSEED_PATHWAY: null
REFERENCES: null

615. Lipid A GlcNI C3 C10:0(3-OH) hydrolysis
   H2O [periplasm] + Pseudomonas aeruginosa LPS common antigen||modified Lipid A|GlcNI-C2-C12:0|GlcNI-C3-C10:0|GlcNII-C2prime-C12:0-secondary-C12:0|GlcNII-C3prime-C10:0|GlcNI-C1-AraN GlcNII-C1prime-AraN [extracellular] → H+ [periplasm] + Pseudomonas aeruginosa LPS common antigen||modified Lipid A|GlcNI-C2-C12:0|GlcNI-C3|GlcNII-C2prime-C12:0-secondary-C12:0|GlcNII-C3prime-C10:0|GlcNI-C1-AraN GlcNII-C1prime-AraN [extracellular] + (R)-3-hydroxydecanoate [periplasm]
   Genes: pagL [PA4661]
   Note: PROTEIN_ASSOCIATION: PagL
PROTEIN_CLASS: 3.1.-.-
SOURCE: Curation
DGR: null
DGR_ERROR: null
KEGG: null
METACYC: null
BIGG: null
IMO1056: null
KEGG_PATHWAY: null
METACYC_PATHWAY: null
MODELSEED_PATHWAY: null
REFERENCES: null

616. Lipid A GlcNII C3-prime palmitoyltransferase (PE, outer leaflet of ourter membrane)
   phosphatidylethanolamine dihexadecanoyl [periplasm] + Pseudomonas aeruginosa LPS common antigen||modified Lipid A|GlcNI-C2-C12:0|GlcNI-C3|GlcNII-C2prime-C12:0-secondary-C12:0|GlcNII-C3prime-C10:0|GlcNI-C1-AraN GlcNII-C1prime-AraN [extracellular] → 2-Acyl-sn-glycero-3-phosphoethanolamine (n-C16:0) [periplasm] + Pseudomonas aeruginosa LPS common antigen||modified Lipid A|GlcNI-C2-C12:0|GlcNI-C3|GlcNII-C2prime-C12:0-secondary-C12:0|GlcNII-C3prime-C10:0-secondary-C16:0|GlcNI-C1-AraN GlcNII-C1prime-AraN [extracellular]
   Genes: PA1343
   Note: PROTEIN_ASSOCIATION: PagP
PROTEIN_CLASS: 2.3.1.-
SOURCE: Curation
DGR: null
DGR_ERROR: null
KEGG: null
METACYC: null
BIGG: null
IMO1056: null
KEGG_PATHWAY: null
METACYC_PATHWAY: null
MODELSEED_PATHWAY: null
REFERENCES: null

Subsystem: Lipopolysaccharide biosynthesis